One subsystem of Lactobacillus paracasei subsp. paracasei Lpp74 (Tjmoutinho/Lactobacillus), a genome-scale metabolic model of Lacticaseibacillus paracasei subsp. paracasei Lpp74: 7 reactions and 11 genes.
The model file names no subsystems; reactions are grouped by the subsystem or pathway that their identifiers have in BiGG, VMH, KEGG or MetaCyc, so a group may be only a fragment of its pathway.

1. glycine synthase, EC 1.4.4.2, 1.8.1.4, 2.1.2.10
   NAD + Glycine + Tetrahydrofolate ⇌ NADH + CO2 + NH3 + 5-10-Methylenetetrahydrofolate  (cytosol)
   Genes: 1256199_._3_._peg_._2641

2. 4-hydroxy-2-oxoglutarate glyoxylate-lyase (pyruvate-forming), EC 4.1.3.16, 4.1.3.42
   4-Hydroxy-2-oxoglutarate ⇌ Pyruvate + Glyoxalate  (cytosol)
   Genes: ((1256199_._3_._peg_._2897 or 1256199_._3_._peg_._301) and (1256199_._3_._peg_._2897 or 1256199_._3_._peg_._301 or 1256199_._3_._peg_._549 or 1256199_._3_._peg_._550 or 1256199_._3_._peg_._552)) or (1256199_._3_._peg_._2897 or 1256199_._3_._peg_._301)

3. Glycolate:NADP+ oxidoreductase, EC 1.1.1.26, 1.1.1.79
   NADP + Glycolate ⇌ NADPH + Glyoxalate + H+  (cytosol)
   Genes: 1256199_._3_._peg_._440 and 1256199_._3_._peg_._440

4. Glycolate:NAD+ oxidoreductase, EC 1.1.1.26, 1.1.1.29, 1.1.99.14
   NAD + Glycolate ⇌ NADH + Glyoxalate + H+  (cytosol)
   Genes: (1256199_._3_._peg_._440 and 1256199_._3_._peg_._440) or 1256199_._3_._peg_._440

5. 2-Phosphoglycolate phosphohydrolase, EC 3.1.3.18
   H2O + 2-Phosphoglycolate → Phosphate + Glycolate  (cytosol)
   Genes: 1256199_._3_._peg_._1453

6. hydroxypyruvate carboxy-lyase (glycolaldehyde-forming), EC 4.1.1.40
   H+ + Hydroxypyruvate ⇌ CO2 + Glycolaldehyde  (cytosol)
   Genes: 1256199_._3_._peg_._2366 or 1256199_._3_._peg_._2367

7. glycolaldehyde:NAD+ oxidoreductase, EC 1.2.1.21
   H2O + NAD + Glycolaldehyde → NADH + 2 H+ + Glycolate  (cytosol)
   Genes: 1256199_._3_._peg_._1654

Genes: 1256199_._3_._peg_._440, 1256199_._3_._peg_._1654, 1256199_._3_._peg_._2641, 1256199_._3_._peg_._2897, 1256199_._3_._peg_._301, 1256199_._3_._peg_._549, 1256199_._3_._peg_._550, 1256199_._3_._peg_._552, 1256199_._3_._peg_._1453, 1256199_._3_._peg_._2366, 1256199_._3_._peg_._2367

Subsystem: Glyoxylate and dicarboxylate metabolism